Lipopolysaccharide biosynthesis in Porphyromonas endodontalis ATCC 35406
Subsystem of AGORA 1.03 Porphyromonas endodontalis ATCC 35406, a genome-scale metabolic model of Porphyromonas endodontalis ATCC 35406. It holds 30 reactions and 7 genes.

1. 3-deoxy-D-manno-octulosonic-acid 8-phosphate synthease, reversible (KDOPSr)
   D-Arabinose 5-phosphate + Water + Phosphoenolpyruvate <=> 3-Deoxy-D-manno-octulosonate 8-phosphate + hydrogenphosphate  (cytosol)
   Genes: unknown gene

2. 3-deoxy-manno-octulosonate-8-phosphatase (KDOPP), EC 3.1.3.45
   Water + 3-Deoxy-D-manno-octulosonate 8-phosphate => 3-Deoxy-D-manno-2-octulosonate + hydrogenphosphate  (cytosol)
   Genes: g.2242.peg.324

3. 3-deoxy-manno-octulosonate cytidylyltransferase (KDOCT2), EC 2.7.7.38
   CTP + 3-Deoxy-D-manno-2-octulosonate => CMP-3-deoxy-D-manno-octulosonate + Diphosphate  (cytosol)
   Genes: g.2242.peg.1115

4. 3-deoxy-D-manno-octulosonic acid transferase (CDOSKT)
   CMP-3-deoxy-D-manno-octulosonate + KDO-lipid IV(A) <=> CMP + proton + KDO(2)-lipid IV(A)  (cytosol)
   Genes: unknown gene

5. Endotoxin Synthesis (lauroyl transferase) (EDTXS1), EC 2.3.1.241
   Dodecanoyl-ACP (n-C12:0ACP) + KDO(2)-lipid IV(A) => acyl carrier protein + KDO(2)-lipid IV(A) with laurate  (cytosol)
   Genes: unknown gene

6. Endotoxin Synthesis (myristoyl transferase) (EDTXS2), EC 2.3.1.243
   KDO(2)-lipid IV(A) with laurate + Myristoyl-ACP (n-C14:0ACP) => acyl carrier protein + KDO(2)-lipid (A)  (cytosol)
   Genes: unknown gene

7. heptosyltransferase I (LPS core synthesis) (HEPT1), EC 2.4
   ADP-L-glycero-D-manno-heptose + KDO(2)-lipid (A) => ADP + proton + heptosyl-kdo2-lipidA  (cytosol)
   Genes: unknown gene

8. heptosyltransferase II (LPS core synthesis) (HEPT2), EC 2
   ADP-L-glycero-D-manno-heptose + heptosyl-kdo2-lipidA => ADP + proton + heptosyl-heptosyl-kdo2-lipidA  (cytosol)
   Genes: unknown gene

9. LPS heptose kinase I (LPS core synthesis) (HEPK1)
   ATP + heptosyl-heptosyl-kdo2-lipidA => ADP + proton + phospho-heptosyl-heptosyl-kdo2-lipidA  (cytosol)
   Genes: unknown gene

10. heptosyltransferase III (LPS core synthesis) (HEPT3)
   ADP-L-glycero-D-manno-heptose + phospho-heptosyl-heptosyl-kdo2-lipidA => ADP + proton + heptosyl-phospho-heptosyl-heptosyl-kdo2-lipidA  (cytosol)
   Genes: unknown gene

11. LPS heptose kinase II (LPS core synthesis) (HEPK2)
   ATP + heptosyl-phospho-heptosyl-heptosyl-kdo2-lipidA => ADP + proton + phospho-heptosyl-phospho-heptosyl-heptosyl-kdo2-lipidA  (cytosol)
   Genes: unknown gene

12. 3-deoxy-D-manno-octulosonic acid transferase III (LPS core biosynthesis) (MOAT3C)
   CMP-3-deoxy-D-manno-octulosonate + phospho-heptosyl-phospho-heptosyl-heptosyl-kdo2-lipidA => CMP + proton + kdo-phospho-heptosyl-phospho-heptosyl-heptosyl-kdo2-lipidA  (cytosol)
   Genes: unknown gene

13. rhamnosyltransferase I (LPS core biosynthesis) (RHAT1)
   dTDP-L-rhamnose + kdo-phospho-heptosyl-phospho-heptosyl-heptosyl-kdo2-lipidA => dTDP + proton + inner core oligosaccharide lipid A (E coli)  (cytosol)
   Genes: unknown gene

14. glucosyltransferase I (LPS core synthesis) (GLCTR1)
   inner core oligosaccharide lipid A (E coli) + UDPglucose => glucosyl-inner core oligosaccharide lipid A + proton + UDP  (cytosol)
   Genes: unknown gene

15. galactosyltransferase I (LPS core synthesis) (GALT1)
   glucosyl-inner core oligosaccharide lipid A + UDPglucose => galactosyl-glucosyl-inner core oligosaccharide lipid A + proton + UDP  (cytosol)
   Genes: unknown gene

16. glucosyltransferase II (LPS core synthesis) (GLCTR2)
   galactosyl-glucosyl-inner core oligosaccharide lipid A + UDPglucose => glucosyl-galactosyl-glucosyl-inner core oligosaccharide lipid A + proton + UDP  (cytosol)
   Genes: unknown gene

17. glucosyltransferase III (LPS core synthesis) (GLCTR3)
   glucosyl-galactosyl-glucosyl-inner core oligosaccharide lipid A + UDPglucose => glucosyl-glucosyl-galactosyl-glucosyl-inner core oligosaccharide lipid A + proton + UDP  (cytosol)
   Genes: unknown gene

18. heptosyltransferase IV (LPS core synthesis) (HEPT4), EC 2.4.1.56
   ADP-L-glycero-D-manno-heptose + glucosyl-glucosyl-galactosyl-glucosyl-inner core oligosaccharide lipid A => ADP + core oligosaccharide lipid A + proton  (cytosol)
   Genes: unknown gene

19. 3-deoxy-D-manno-octulosonic acid transferase (MOAT), EC 2.4.99.12
   CMP-3-deoxy-D-manno-octulosonate + 2,3,23-Tetrakis(beta-hydroxymyristoyl)-D-glucosaminyl-1,6-beta-D-glucosamine 1,4-bisphosphate => CMP + proton + KDO-lipid IV(A)  (cytosol)
   Genes: unknown gene

20. sedoheptulose 7-phosphate isomerase (reversible) (S7PIr)
   Sedoheptulose 7-phosphate <=> D-Glycero-D-manno-heptose 7-phosphate  (cytosol)
   Genes: unknown gene

21. D-glycero-D-manno-heptose 7-phosphate kinase (GMHEPK)
   ATP + D-Glycero-D-manno-heptose 7-phosphate => ADP + D-Glycero-D-manno-heptose 1,7-bisphosphate + proton  (cytosol)
   Genes: unknown gene

22. D-glycero-D-manno-heptose 1,7-bisphosphate phosphatase (GMHEPPA)
   D-Glycero-D-manno-heptose 1,7-bisphosphate + Water => D-Glycero-D-manno-heptose 1-phosphate + hydrogenphosphate  (cytosol)
   Genes: unknown gene

23. D-glycero-D-manno-hepose 1-phosphate adenyltransferase (GMHEPAT), EC 2.7.7.70
   ATP + D-Glycero-D-manno-heptose 1-phosphate + proton => ADP-D-glycero-D-manno-heptose + Diphosphate  (cytosol)
   Genes: unknown gene

24. ADP-D-glycero-D-manno-heptose epimerase (AGMHE), EC 5.1.3.20
   ADP-D-glycero-D-manno-heptose => ADP-L-glycero-D-manno-heptose  (cytosol)
   Genes: unknown gene

25. dTDP-4-dehydrorhamnose reductase, reversible (TDPDRRr)
   dTDP-4-dehydro-6-deoxy-L-mannose(2-) + proton + Nicotinamide adenine dinucleotide phosphate - reduced <=> dTDP-L-rhamnose + Nicotinamide adenine dinucleotide phosphate  (cytosol)
   Genes: g.2242.peg.1714 or g.2242.peg.1714

26. UDP-3-O-acetylglucosamine deacetylase (UHGADA), EC 3.5.1.108
   Water + UDP-3-O-(3-hydroxytetradecanoyl)-N-acetylglucosamine => acetate + UDP-3-O-(3-hydroxytetradecanoyl)-D-glucosamine  (cytosol)
   Genes: unknown gene

27. UDP-3-O-(3-hydroxymyristoyl)glucosamine acyltransferase (U23GAAT), EC 2.3.1.191
   (R)-3-Hydroxytetradecanoyl-[acyl-carrier protein] + UDP-3-O-(3-hydroxytetradecanoyl)-D-glucosamine => acyl carrier protein + proton + UDP-2,3-bis(3-hydroxytetradecanoyl)glucosamine  (cytosol)
   Genes: g.2242.peg.363

28. Lipid A disaccaride synthase (LPADSS), EC 2.4.1.182
   2,3-Bis(3-hydroxytetradecanoyl)-beta-D-glucosaminyl 1-phosphate + UDP-2,3-bis(3-hydroxytetradecanoyl)glucosamine => proton + Lipid A Disaccharide + UDP  (cytosol)
   Genes: g.2242.peg.872

29. Tetraacyldisaccharide 4kinase (TDSK), EC 2.7.1.130
   ATP + Lipid A Disaccharide => ADP + proton + 2,3,23-Tetrakis(beta-hydroxymyristoyl)-D-glucosaminyl-1,6-beta-D-glucosamine 1,4-bisphosphate  (cytosol)
   Genes: g.2242.peg.227

30. UDP-sugar hydrolase (USHD), EC 3.6.1.54
   Water + UDP-2,3-bis(3-hydroxytetradecanoyl)glucosamine => 2 proton + 2,3-Bis(3-hydroxytetradecanoyl)-beta-D-glucosaminyl 1-phosphate + UMP  (cytosol)
   Genes: g.2242.peg.1302

Genes: g.2242.peg.1115, g.2242.peg.324, g.2242.peg.872, g.2242.peg.1714, g.2242.peg.227, g.2242.peg.363, g.2242.peg.1302